# Cardiolipin Biosynthesis CL(i-13:0/a-25:0/i-24:0/i-14:0) (SMP0056875, PW057796)

Organism: Homo sapiens
Category: Disease

## Summary
Cardiolipin (CL) is an important component of the inner mitochondrial membrane where it constitutes about 20% of the total lipid composition. It is essential for the optimal function of numerous enzymes that are involved in mitochondrial energy metabolism. (Wikipedia) Cardiolipin biosynthesis occurs mainly in the mitochondria, but there also exists an alternative synthesis route for CDP-diacylglycerol that takes place in the endoplasmic reticulum. This second route may supplement this pathway. All membrane-localized enzymes are coloured dark green in the image. First, dihydroxyacetone phosphate (or glycerone phosphate) from glycolysis is used by the cytosolic enzyme glycerol-3-phosphate dehydrogenase [NAD(+)] to synthesize sn-glycerol 3-phosphate. Second, the mitochondrial outer membrane enzyme glycerol-3-phosphate acyltransferase esterifies an acyl-group to the sn-1 position of sn-glycerol 3-phosphate to form 1-acyl-sn-glycerol 3-phosphate (lysophosphatidic acid or LPA). Third, the enzyme 1-acyl-sn-glycerol-3-phosphate acyltransferase converts LPA into phosphatidic acid (PA or 1,2-diacyl-sn-glycerol 3-phosphate) by esterifying an acyl-group to the sn-2 position of the glycerol backbone. PA is then transferred to the inner mitochondrial membrane to continue cardiolipin synthesis. Fourth, magnesium-dependent phosphatidate cytidylyltransferase catalyzes the conversion of PA into CDP-diacylglycerol. Fifth, CDP-diacylglycerol--glycerol-3-phosphate 3-phosphatidyltransferase synthesizes phosphatidylglycerophosphate (PGP). Sixth, phosphatidylglycerophosphatase and protein-tyrosine phosphatase dephosphorylates PGP to form phosphatidylglycerol (PG). Last, cardiolipin synthase catalyzes the synthesis of cardiolipin by transferring a phosphatidyl group from a second CDP-diacylglycerol to PG. It requires a divalent metal cation cofactor. Newly synthesized cardiolipins undergo remodeling, a process carried out by the enzyme tafazzin. A mutated tafazzin gene disrupts this post-synthetic remodeling and causes Barth syndrome (BTHS), an X-linked human disease (PMID: 16973164). BTHS patients seem to lack acyl specificity and consequently, many potential cardiolipin species can exist (PMID: 16226238).

## Reactions and transport
1. NADH + Dihydroxyacetone phosphate + Hydrogen Ion => NAD + Glycerol 3-phosphate; enzyme: Glycerol-3-phosphate dehydrogenase [NAD(+)], cytoplasmic (GPD1)
2. Isotridecanoyl-CoA + Glycerol 3-phosphate => Coenzyme A + LPA(i-13:0/0:0); enzyme: Glycerol-3-phosphate acyltransferase 1, mitochondrial (GPAM)
3. LPA(i-13:0/0:0) + Anteisopentacosanoyl-CoA => Coenzyme A + PA(i-13:0/a-25:0); enzyme: 1-acyl-sn-glycerol-3-phosphate acyltransferase epsilon (AGPAT5)
4. Cytidine triphosphate + PA(i-13:0/a-25:0) => CDP-DG(i-13:0/a-25:0) + Pyrophosphate; enzyme: Phosphatidate cytidylyltransferase 2 (CDS2); EC 2.7.7.41
5. CDP-DG(i-13:0/a-25:0) + Glycerol 3-phosphate => Cytidine monophosphate + PGP(i-13:0/a-25:0); enzyme: CDP-diacylglycerol--glycerol-3-phosphate 3-phosphatidyltransferase, mitochondrial (PGS1); EC 2.7.8.5
6. Water + PGP(i-13:0/a-25:0) => PG(i-13:0/a-25:0) + Phosphate; enzyme: Phosphatidylglycerophosphatase and protein-tyrosine phosphatase 1 (PTPMT1)
7. CDP-DG(i-24:0/i-14:0) + PG(i-13:0/a-25:0) => CL(i-13:0/a-25:0/i-24:0/i-14:0) + Cytidine monophosphate; enzyme: Cardiolipin synthase (CRLS1)

## Linked pathways
Glycolysis via Dihydroxyacetone phosphate

## Proteins
Phosphatidate cytidylyltransferase 2 (CDS2, O95674); Cardiolipin synthase (CRLS1, Q9UJA2); CDP-diacylglycerol--glycerol-3-phosphate 3-phosphatidyltransferase, mitochondrial (PGS1, Q32NB8); Glycerol-3-phosphate acyltransferase 1, mitochondrial (GPAM, Q9HCL2); Glycerol-3-phosphate dehydrogenase [NAD(+)], cytoplasmic (GPD1, P21695); Phosphatidylglycerophosphatase and protein-tyrosine phosphatase 1 (PTPMT1, Q8WUK0); 1-acyl-sn-glycerol-3-phosphate acyltransferase epsilon (AGPAT5, Q9NUQ2)

## Metabolites
Anteisopentacosanoyl-CoA; CDP-DG(i-13:0/a-25:0); CDP-DG(i-24:0/i-14:0); CL(i-13:0/a-25:0/i-24:0/i-14:0); Coenzyme A; Cytidine monophosphate; Cytidine triphosphate; Dihydroxyacetone phosphate; Glycerol 3-phosphate; Hydrogen Ion; Isotridecanoyl-CoA; LPA(i-13:0/0:0); NAD; NADH; PA(i-13:0/a-25:0); PG(i-13:0/a-25:0); PGP(i-13:0/a-25:0); Phosphate; Pyrophosphate; Water

## References
PMID 16678169, PMID 21173190, PMID 22409430, PMID 18238778, PMID 16460752, PMID 24549054, PMID 7772607, PMID 14702039, PMID 17974005